Membrane Lipid Metabolism in Achromobacter xylosoxidans
Subsystem of Achromobacter xylosoxidans GCA_000508285.1 (cristalzucsd/Achromobacter_xylosoxidans), a genome-scale metabolic model of Achromobacter xylosoxidans. It holds 43 reactions and 42 genes.
The model file names no subsystems; reactions are grouped by the subsystem or pathway that their identifiers have in BiGG, VMH, KEGG or MetaCyc, so a group may be only a fragment of its pathway.

reaction | equation | compartment | EC | gene rule | PMID
ACOAD8f: Acyl-CoA dehydrogenase (octadecanoyl-CoA) | Stearoyl-CoA (n-C18:0CoA) + Flavin adenine dinucleotide oxidized <=> Flavin adenine dinucleotide reduced + Trans-Octadec-2-enoyl-CoA | cytoplasm | - | G_AHC48812__46__1 | -
ECOAH8: 3-hydroxyacyl-CoA dehydratase (3-hydroxyoctadecanoyl-CoA) | (S)-3-Hydroxyoctadecanoyl-CoA <=> Trans-Octadec-2-enoyl-CoA + H2O | cytoplasm | 4.2.1.134, 4.2.1.17 | G_AHC44903__46__1 or G_AHC44904__46__1 or G_AHC45064__46__1 or G_AHC45363__46__1 or G_AHC45379__46__1 or G_AHC46741__46__1 or G_AHC47296__46__1 or G_AHC47771__46__1 or G_AHC48183__46__1 or G_AHC48814__46__1 or G_AHC48833__46__1 or G_AHC49290__46__1 | -
CTECOAI8: 3-cis-2-trans-enoyl-CoA isomerase | Octadecenoyl-CoA (n-C18:1CoA) <=> Trans-Octadec-2-enoyl-CoA | cytoplasm | 5.3.3.8 | G_AHC48814__46__1 | -
ACOAD5f: Acyl-CoA dehydrogenase (dodecanoyl-CoA) | Dodecanoyl-CoA (n-C12:0CoA) + Flavin adenine dinucleotide oxidized <=> Flavin adenine dinucleotide reduced + Trans-Dodec-2-enoyl-CoA | cytoplasm | 1.3.99.3, 1.3.99.-, 1.3.3.6, 1.3.8.8, 1.3.8.7 | G_AHC45377__46__1 or G_AHC47773__46__1 or G_AHC49092__46__1 | -
ECOAH5: 3-hydroxyacyl-CoA dehydratase (3-hydroxydodecanoyl-CoA) | (S)-3-Hydroxydodecanoyl-CoA <=> H2O + Trans-Dodec-2-enoyl-CoA | cytoplasm | 4.2.1.17, 4.2.1.74 | G_AHC44903__46__1 or G_AHC44904__46__1 or G_AHC45064__46__1 or G_AHC45363__46__1 or G_AHC45379__46__1 or G_AHC46741__46__1 or G_AHC47296__46__1 or G_AHC47771__46__1 or G_AHC48183__46__1 or G_AHC48814__46__1 or G_AHC48833__46__1 or G_AHC49290__46__1 | -
ACOAD3f: Acyl-CoA dehydrogenase (octanoyl-CoA) | Octanoyl-CoA (n-C8:0CoA) + Flavin adenine dinucleotide oxidized <=> Flavin adenine dinucleotide reduced + Trans-Oct-2-enoyl-CoA | cytoplasm | 1.3.99.3, 1.3.99.-, 1.3.3.6, 1.3.8.8, 1.3.8.7 | G_AHC45377__46__1 or G_AHC47773__46__1 or G_AHC49092__46__1 | -
ECOAH3: 3-hydroxyacyl-CoA dehydratase (3-hydroxyoctanoyl-CoA) | (S)-3-Hydroxyoctanoyl-CoA <=> H2O + Trans-Oct-2-enoyl-CoA | cytoplasm | 4.2.1.17, 4.2.1.74 | G_AHC44903__46__1 or G_AHC44904__46__1 or G_AHC44904__46__1 or G_AHC45064__46__1 or G_AHC45064__46__1 or G_AHC45064__46__1 or G_AHC46741__46__1 or G_AHC46741__46__1 or G_AHC47771__46__1 or G_AHC48814__46__1 or G_AHC48816__46__1 or G_AHC48833__46__1 or G_AHC49290__46__1 | -
ACOAD2f: Acyl-CoA dehydrogenase (hexanoyl-CoA) | Hexanoyl-CoA (n-C6:0CoA) + Flavin adenine dinucleotide oxidized <=> Flavin adenine dinucleotide reduced + Trans-Hex-2-enoyl-CoA | cytoplasm | 1.3.99.3 | G_AHC48812__46__1 | -
ECOAH2: 3-hydroxyacyl-CoA dehydratase (3-hydroxyhexanoyl-CoA) | (S)-3-Hydroxyhexanoyl-CoA <=> Trans-Hex-2-enoyl-CoA + H2O | cytoplasm | 4.2.1.17, 4.2.1.74 | G_AHC44903__46__1 or G_AHC44904__46__1 or G_AHC44904__46__1 or G_AHC45064__46__1 or G_AHC45064__46__1 or G_AHC45064__46__1 or G_AHC46741__46__1 or G_AHC46741__46__1 or G_AHC47771__46__1 or G_AHC48814__46__1 or G_AHC48816__46__1 or G_AHC48833__46__1 or G_AHC49290__46__1 | -
ACOAD4f: Acyl-CoA dehydrogenase (decanoyl-CoA) | Decanoyl-CoA (n-C10:0CoA) + Flavin adenine dinucleotide oxidized <=> Flavin adenine dinucleotide reduced + Trans-Dec-2-enoyl-CoA | cytoplasm | 1.3.99.3 | G_AHC48812__46__1 | -
ECOAH4: 3-hydroxyacyl-CoA dehydratase (3-hydroxydecanoyl-CoA) | (S)-3-Hydroxydecanoyl-CoA <=> Trans-Dec-2-enoyl-CoA + H2O | cytoplasm | 4.2.1.17, 4.2.1.74 | - | -
ACOAD6f: Acyl-CoA dehydrogenase (tetradecanoyl-CoA) | Tetradecanoyl-CoA (n-C14:0CoA) + Flavin adenine dinucleotide oxidized <=> Flavin adenine dinucleotide reduced + Trans-Tetradec-2-enoyl-CoA | cytoplasm | 1.3.99.3, 1.3.8.9, 1.3.99.-, 1.3.3.6, 1.3.8.8, 1.3.8.7 | G_AHC45377__46__1 or G_AHC47773__46__1 or G_AHC49092__46__1 | -
ECOAH6: 3-hydroxyacyl-CoA dehydratase (3-hydroxytetradecanoyl-CoA) | (S)-3-Hydroxytetradecanoyl-CoA <=> H2O + Trans-Tetradec-2-enoyl-CoA | cytoplasm | 4.2.1.17, 4.2.1.74 | - | -
CTECOAI6: 3-cis-2-trans-enoyl-CoA isomerase | Tetradecenoyl-CoA (n-C14:1CoA) <=> Trans-Tetradec-2-enoyl-CoA | cytoplasm | 5.3.3.8 | G_AHC48814__46__1 | -
HACD8: 3-hydroxyacyl-CoA dehydrogenase (3-oxooctadecanoyl-CoA), peroxisomal | H+ + 3-Oxooctadecanoyl-CoA + Nicotinamide adenine dinucleotide - reduced <=> (S)-3-Hydroxyoctadecanoyl-CoA + Nicotinamide adenine dinucleotide | cytoplasm | 1.1.1.35 | G_AHC44909__46__1 or G_AHC46727__46__1 or G_AHC48816__46__1 or G_AHC49135__46__1 | -
ACACT8r: Acetyl-CoA acyltransferase (hexadecanoyl-CoA), (r) | 3-Oxooctadecanoyl-CoA + Coenzyme A <=> Acetyl-CoA + Palmitoyl-CoA (n-C16:0CoA) | cytoplasm | - | G_AHC48813__46__1 or G_AHC48353__46__1 | -
ACCOAC: Acetyl-CoA carboxylase | Acetyl-CoA + ATP + Bicarbonate => H+ + ADP + Phosphate + Malonyl CoA | cytoplasm | 6.4.1.2 | (G_AHC45908__46__1 and G_AHC48865__46__1) or G_AHC45111__46__1 or G_AHC44683__46__1 | -
MCOATA: Malonyl-CoA-ACP transacylase | Malonyl CoA + Acyl carrier protein <=> Malonyl-[acyl-carrier protein] + Coenzyme A | cytoplasm | 2.3.1.85, 2.3.1.86, 2.3.1.0, 2.3.1.39, 2.3.1.- | G_AHC45922__46__1 | -
KAS14: Beta-ketoacyl-ACP synthase | H+ + Acetyl-ACP + Malonyl-[acyl-carrier protein] => Acetoacetyl-ACP + CO2 + Acyl carrier protein | cytoplasm | 2.3.1.180, 2.3.1.85, 2.3.1.86, 2.3.1.179, 2.3.1.-, 2.3.1.41 | G_AHC45925__46__1 | -
ACOATA: Acetyl-CoA ACP transacylase | Acetyl-CoA + Acyl carrier protein <=> Acetyl-ACP + Coenzyme A | cytoplasm | 2.3.1.180, 2.3.1.85, 2.3.1.86, 2.3.1.179, 2.3.1.-, 2.3.1.38, 2.3.1.41 | G_AHC45925__46__1 or G_AHC45921__46__1 or G_AHC46608__46__1 | -
MACPD: Malonyl-ACP decarboxylase | H+ + Malonyl-[acyl-carrier protein] => Acetyl-ACP + CO2 | cytoplasm | 4.1.1.87 | G_AHC45925__46__1 | -
KAS15: Beta-ketoacyl-ACP synthase (2) | H+ + Acetyl-CoA + Malonyl-[acyl-carrier protein] => Acetoacetyl-ACP + Coenzyme A + CO2 | cytoplasm | 2.3.1.180 | G_AHC45921__46__1 | -
ACACT7r: Acetyl-CoA C-acyltransferase (tetradecanoyl-CoA) (r) | Acetyl-CoA + Tetradecanoyl-CoA (n-C14:0CoA) <=> 3-Oxohexadecanoyl-CoA + Coenzyme A | cytoplasm | 2.3.1.9, 2.3.1.16, 2.3.1.155 | G_AHC44587__46__1 or G_AHC46773__46__1 or G_AHC47772__46__1 or G_AHC48176__46__1 or G_AHC48543__46__1 or G_AHC48550__46__1 or G_AHC48813__46__1 or G_AHC48817__46__1 or G_AHC49091__46__1 or G_AHC48353__46__1 | -
HACD7: 3-hydroxyacyl-CoA dehydrogenase (3-oxohexadecanoyl-CoA) | 3-Oxohexadecanoyl-CoA + H+ + Nicotinamide adenine dinucleotide - reduced <=> Nicotinamide adenine dinucleotide + (S)-3-Hydroxyhexadecanoyl-CoA | cytoplasm | 1.1.1.35, 1.1.1.211 | G_AHC44909__46__1 or G_AHC46727__46__1 or G_AHC47771__46__1 or G_AHC47771__46__1 or G_AHC48816__46__1 or G_AHC49135__46__1 | -
ECOAH7: 3-hydroxyacyl-CoA dehydratase (3-hydroxyhexadecanoyl-CoA) | (S)-3-Hydroxyhexadecanoyl-CoA <=> H2O + Trans-Hexadec-2-enoyl-CoA | cytoplasm | 4.2.1.17, 4.2.1.74 | G_AHC48814__46__1 | -
ACOAD7f: Acyl-CoA dehydrogenase (hexadecanoyl-CoA) | Palmitoyl-CoA (n-C16:0CoA) + Flavin adenine dinucleotide oxidized <=> Flavin adenine dinucleotide reduced + Trans-Hexadec-2-enoyl-CoA | cytoplasm | 1.3.99.3, 1.3.8.9, 1.3.99.-, 1.3.3.6, 1.3.8.8, 1.3.8.7 | G_AHC45377__46__1 or G_AHC47773__46__1 or G_AHC49092__46__1 | -
CTECOAI7: 3-cis-2-trans-enoyl-CoA isomerase | Hexadecenoyl-CoA (n-C16:1CoA) <=> Trans-Hexadec-2-enoyl-CoA | cytoplasm | 5.3.3.8 | G_AHC48814__46__1 | -
ACACT2r: Acetyl-CoA C-acyltransferase (butanoyl-CoA) (r) | Acetyl-CoA + Butanoyl-CoA <=> 3-Oxohexanoyl-CoA + Coenzyme A | cytoplasm | 2.3.1.9, 2.3.1.16 | G_AHC44587__46__1 or G_AHC46773__46__1 or G_AHC47772__46__1 or G_AHC48176__46__1 or G_AHC48543__46__1 or G_AHC48550__46__1 or G_AHC48813__46__1 or G_AHC48817__46__1 or G_AHC49091__46__1 or G_AHC48353__46__1 | -
HACD2: 3-hydroxyacyl-CoA dehydrogenase (3-oxohexanoyl-CoA) | H+ + 3-Oxohexanoyl-CoA + Nicotinamide adenine dinucleotide - reduced <=> Nicotinamide adenine dinucleotide + (S)-3-Hydroxyhexanoyl-CoA | cytoplasm | 1.1.1.35, 1.1.1.211 | G_AHC44909__46__1 or G_AHC46727__46__1 or G_AHC48816__46__1 or G_AHC49135__46__1 | -
ACACT3r: Acetyl-CoA C-acyltransferase (hexanoyl-CoA) (r) | Acetyl-CoA + Hexanoyl-CoA (n-C6:0CoA) <=> 3-Oxooctanoyl-CoA + Coenzyme A | cytoplasm | 2.3.1.9 | G_AHC48353__46__1 | -
HACD3: 3-hydroxyacyl-CoA dehydrogenase (3-oxooctanoyl-CoA) | H+ + 3-Oxooctanoyl-CoA + Nicotinamide adenine dinucleotide - reduced <=> Nicotinamide adenine dinucleotide + (S)-3-Hydroxyoctanoyl-CoA | cytoplasm | 1.1.1.35, 1.1.1.211 | G_AHC44909__46__1 or G_AHC46727__46__1 or G_AHC47771__46__1 or G_AHC48814__46__1 or G_AHC48816__46__1 or G_AHC49135__46__1 | -
ACACT4r: Acetyl-CoA C-acyltransferase (octanoyl-CoA) (r) | Acetyl-CoA + Octanoyl-CoA (n-C8:0CoA) <=> 3-Oxodecanoyl-CoA + Coenzyme A | cytoplasm | 2.3.1.9, 2.3.1.16 | G_AHC44587__46__1 or G_AHC46773__46__1 or G_AHC47772__46__1 or G_AHC48176__46__1 or G_AHC48543__46__1 or G_AHC48550__46__1 or G_AHC48813__46__1 or G_AHC48817__46__1 or G_AHC49091__46__1 or G_AHC48353__46__1 | -
HACD4: 3-hydroxyacyl-CoA dehydrogenase (3-oxodecanoyl-CoA) | H+ + 3-Oxodecanoyl-CoA + Nicotinamide adenine dinucleotide - reduced <=> Nicotinamide adenine dinucleotide + (S)-3-Hydroxydecanoyl-CoA | cytoplasm | 1.1.1.35, 1.1.1.211 | G_AHC44909__46__1 or G_AHC46727__46__1 or G_AHC47771__46__1 or G_AHC47771__46__1 or G_AHC48816__46__1 or G_AHC49135__46__1 | -
ACACT5r: Acetyl-CoA C-acyltransferase (decanoyl-CoA) (r) | Acetyl-CoA + Decanoyl-CoA (n-C10:0CoA) <=> 3-Oxododecanoyl-CoA + Coenzyme A | cytoplasm | 2.3.1.9 | G_AHC48353__46__1 | -
HACD5: 3-hydroxyacyl-CoA dehydrogenase (3-oxododecanoyl-CoA) | H+ + 3-Oxododecanoyl-CoA + Nicotinamide adenine dinucleotide - reduced <=> Nicotinamide adenine dinucleotide + (S)-3-Hydroxydodecanoyl-CoA | cytoplasm | 1.1.1.35, 1.1.1.211 | G_AHC44909__46__1 or G_AHC46727__46__1 or G_AHC47771__46__1 or G_AHC47771__46__1 or G_AHC48816__46__1 or G_AHC49135__46__1 | -
ACACT6r: Acetyl-CoA C-acyltransferase (dodecanoyl-CoA) (r) | Acetyl-CoA + Dodecanoyl-CoA (n-C12:0CoA) <=> 3-Oxotetradecanoyl-CoA + Coenzyme A | cytoplasm | 2.3.1.9, 2.3.1.16 | G_AHC44587__46__1 or G_AHC46773__46__1 or G_AHC47772__46__1 or G_AHC48176__46__1 or G_AHC48543__46__1 or G_AHC48550__46__1 or G_AHC48813__46__1 or G_AHC48817__46__1 or G_AHC49091__46__1 or G_AHC48353__46__1 | -
HACD6: 3-hydroxyacyl-CoA dehydrogenase (3-oxotetradecanoyl-CoA) | H+ + 3-Oxotetradecanoyl-CoA + Nicotinamide adenine dinucleotide - reduced <=> Nicotinamide adenine dinucleotide + (S)-3-Hydroxytetradecanoyl-CoA | cytoplasm | 1.1.1.35, 1.1.1.211 | G_AHC44909__46__1 or G_AHC46727__46__1 or G_AHC47771__46__1 or G_AHC47771__46__1 or G_AHC48816__46__1 or G_AHC49135__46__1 | -
ACACT1r: Acetyl-CoA C-acetyltransferase | 2 Acetyl-CoA <=> Acetoacetyl-CoA + Coenzyme A | cytoplasm | 2.3.1.9 | G_AHC48353__46__1 | -
HACD1: 3-hydroxyacyl-CoA dehydrogenase (acetoacetyl-CoA) | H+ + Acetoacetyl-CoA + Nicotinamide adenine dinucleotide - reduced <=> (S)-3-Hydroxybutanoyl-CoA + Nicotinamide adenine dinucleotide | cytoplasm | 1.1.1.35 | G_AHC44909__46__1 or G_AHC46727__46__1 or G_AHC48816__46__1 or G_AHC49135__46__1 or G_AHC47771__46__1 or G_AHC48370__46__1 or G_AHC48814__46__1 | -
ECOAH1: 3-hydroxyacyl-CoA dehydratase (3-hydroxybutanoyl-CoA) | (S)-3-Hydroxybutanoyl-CoA <=> H2O + Crotonoyl-CoA | cytoplasm | 4.2.1.150, 4.2.1.17, 4.2.1.55 | G_AHC44903__46__1 or G_AHC44904__46__1 or G_AHC44904__46__1 or G_AHC45064__46__1 or G_AHC45064__46__1 or G_AHC45064__46__1 or G_AHC46741__46__1 or G_AHC46741__46__1 or G_AHC47771__46__1 or G_AHC48814__46__1 or G_AHC48816__46__1 or G_AHC48833__46__1 or G_AHC49290__46__1 | -
ACOAD1fr: Acyl-CoA dehydrogenase (butanoyl-CoA) | Flavin adenine dinucleotide reduced + Crotonoyl-CoA => Butanoyl-CoA + Flavin adenine dinucleotide oxidized | cytoplasm | - | G_AHC47059__46__1 | -
ACOAD1f: Acyl-CoA dehydrogenase (butanoyl-CoA) | Butanoyl-CoA + Flavin adenine dinucleotide oxidized => Flavin adenine dinucleotide reduced + Crotonoyl-CoA | cytoplasm | 1.3.99.3, 1.3.8.1, 1.3.99.-, 1.3.3.6, 1.3.8.7 | G_AHC47059__46__1 or G_AHC49093__46__1 | -
ACOXT: Acetyl-CoA:oxalate CoA-transferase | Acetyl-CoA + Oxalate <=> Acetate + Oxalyl-CoA | cytoplasm | - | G_AHC44908__46__1 | -